UTI89 (PaulineGHG/aucomana): aerobic respiration I (cytochrome c)
Organism: an organism or community that the file does not name
3 reactions and 34 genes.

1. putative cytochrome oxidase
   4 a reduced c-type cytochrome [extracellular] + 8 H+ [cytosol] + dioxygen [cytosol] -> 4 H+ [extracellular] + 2 H2O [cytosol] + 4 an oxidized c-type cytochrome [extracellular]
   Genes: (UTI89_C3120) or (UTI89_C2741) or (UTI89_C1954) or (UTI89_C1536) or (UTI89_C5041)

2. NADH dehydrogenase I
   5 H+ [cytosol] + a ubiquinone [cytosol] + NADH [cytosol] <-> 4 H+ [extracellular] + NAD+ [cytosol] + an ubiquinol [cytosol]
   Genes: (UTI89_C2558) or (UTI89_C2560) or (UTI89_C2561) or (UTI89_C1237) or (UTI89_C2565) or (UTI89_C2559) or (UTI89_C2566) or (UTI89_C2557) or (UTI89_C2564) or (UTI89_C2567) or (UTI89_C2556) or (UTI89_C2562) or (UTI89_C2568) or (UTI89_C2563) or (UTI89_C4809 and UTI89_C4620) or (UTI89_C0327) or (UTI89_C0872) or (UTI89_C3398) or (UTI89_C1220)

3. fumarate reductase 13 kDa hydrophobic protein
   a ubiquinone + succinate -> fumarate + an ubiquinol  (cytosol)
   Genes: (UTI89_C0717) or (UTI89_C0720) or (UTI89_C0719) or (UTI89_C4753) or (UTI89_C4754) or (UTI89_C0718) or (UTI89_C4751) or (UTI89_C4752) or (UTI89_C0120)

Genes: UTI89_C3120, UTI89_C2741, UTI89_C1954, UTI89_C1536, UTI89_C5041, UTI89_C2558, UTI89_C2560, UTI89_C2561, UTI89_C1237, UTI89_C2565, UTI89_C2559, UTI89_C2566, UTI89_C2557, UTI89_C2564, UTI89_C2567, UTI89_C2556, UTI89_C2562, UTI89_C2568, UTI89_C2563, UTI89_C4809, UTI89_C4620, UTI89_C0327, UTI89_C0872, UTI89_C3398, UTI89_C1220, UTI89_C0717, UTI89_C0720, UTI89_C0719, UTI89_C4753, UTI89_C4754, UTI89_C0718, UTI89_C4751, UTI89_C4752, UTI89_C0120